A KEGG organism pathway
Organism: Yersinia enterocolitica (type O:5) YE53/03 (Prokaryotes > Bacteria > Enterobacteria > Yersinia)
The steps and any description are KEGG's general ones. This genome's genes are matched to them by orthology.

Genes
fadD (YE5303_16781): long-chain-fatty-acid-CoA ligase [K01897; EC 6.2.1.3]
YE5303_26821: putative AMP-binding enzyme-family protein [K01897; EC 6.2.1.3]
YE5303_43451: conserved hypothetical protein [K03426; EC 3.6.1.22]
icdA (YE5303_15091): isocitrate dehydrogenase [NADP] [K00031; EC 1.1.1.42]
katA (YE5303_11641): catalase [K03781; EC 1.11.1.6]
sodC (YE5303_25881): superoxide dismutase [cu-zn] [K04565; EC 1.15.1.1]
sodB (YE5303_20001): superoxide dismutase [Fe] [K04564; EC 1.15.1.1]
sodA (YE5303_39921): superoxide dismutase [Mn] [K04564; EC 1.15.1.1]

This pathway is Peroxisome - Yersinia enterocolitica (type O:5) YE53/03.
KEGG pathway yee04146
Class: Cellular Processes > Transport and catabolism
